Cardiolipin Biosynthesis CL(14:0/a-21:0/a-21:0/i-24:0) (SMP0202930, PW204623)

Organism: Homo sapiens
Category: Metabolite Pathway / Metabolic

Reactions among these elements
1. Dihydroxyacetone phosphate + NADH => Glycerol 3-phosphate + NAD; enzyme: Glycerol-3-phosphate dehydrogenase [NAD(+)], cytoplasmic (GPD1)
2. Tetradecanoyl-CoA  + Glycerol 3-phosphate => Coenzyme A + LysoPA(14:0/0:0); enzyme: Glycerol-3-phosphate acyltransferase (GPAM), glycerol-3-phosphate acyltransferase

Proteins
Glycerol-3-phosphate dehydrogenase [NAD(+)], cytoplasmic (GPD1, P21695); 1-Acyl-sn-glycerol-3-phosphate acyltransferase epsilon (AGPAT5, Q9NUQ2); Phosphatidate cytidylyltransferase 2 (CDS2, O95674); CDP-diacylglycerol--glycerol-3-phosphate 3-phosphatidyltransferase, mitochondrial (PGS1, Q32NB8); Phosphatidylglycerophosphatase and protein-tyrosine phosphatase 1 (PTPMT1, Q8WUK0); Cardiolipin synthase (CRLS1, Q9UJA2); Glycerol-3-phosphate acyltransferase

Genes in the diagram
GPAM

Metabolites
Anteisoheneicosanoyl-CoA; CDP-DG(a-21:0/i-24:0); Coenzyme A; Cytidine monophosphate; Cytidine triphosphate; Dihydroxyacetone phosphate; Glycerol 3-phosphate; Hydrogen Ion; LysoPA(14:0/0:0); NAD; NADH; PG(16:0/16:0); Phosphate; Pyrophosphate; Tetradecanoyl-CoA ; Water

Description
Cardiolipin (CL) is an important component of the inner mitochondrial membrane where it constitutes about 20% of the total lipid composition. It is essential for the optimal function of numerous enzymes that are involved in mitochondrial energy metabolism (Wikipedia). Cardiolipin biosynthesis occurs mainly in the mitochondria, but there also exists an alternative synthesis route for CDP-diacylglycerol that takes place in the endoplasmic reticulum. This second route may supplement this pathway. All membrane-localized enzymes are coloured dark green in the image. First, dihydroxyacetone phosphate (or glycerone phosphate) from glycolysis is used by the cytosolic enzyme glycerol-3-phosphate dehydrogenase [NAD(+)] to synthesize sn-glycerol 3-phosphate. Second, the mitochondrial outer membrane enzyme glycerol-3-phosphate acyltransferase esterifies an acyl-group to the sn-1 position of sn-glycerol 3-phosphate to form 1-acyl-sn-glycerol 3-phosphate (lysophosphatidic acid or LPA). Third, the enzyme 1-acyl-sn-glycerol-3-phosphate acyltransferase converts LPA into phosphatidic acid (PA or 1,2-diacyl-sn-glycerol 3-phosphate) by esterifying an acyl-group to the sn-2 position of the glycerol backbone. PA is then transferred to the inner mitochondrial membrane to continue cardiolipin synthesis. Fourth, magnesium-dependent phosphatidate cytidylyltransferase catalyzes the conversion of PA into CDP-diacylglycerol. Fifth, CDP-diacylglycerol--glycerol-3-phosphate 3-phosphatidyltransferase synthesizes phosphatidylglycerophosphate (PGP). Sixth, phosphatidylglycerophosphatase and protein-tyrosine phosphatase dephosphorylates PGP to form phosphatidylglycerol (PG). Last, cardiolipin synthase catalyzes the synthesis of cardiolipin by transferring a phosphatidyl group from a second CDP-diacylglycerol to PG. It requires a divalent metal cation cofactor.

References
PMID 16678169, PMID 21173190, PMID 22409430, PMID 16460752, PMID 24549054, PMID 7772607, PMID 14702039, PMID 17974005